Vitamin B2 metabolism in Escherichia coli KTE177
Subsystem of AGORA2 Escherichia coli KTE177, a genome-scale metabolic model of Escherichia coli KTE177, version 2.01. It holds 16 reactions and 21 genes.

1. 3,4-Dihydroxy-2-butanone-4-phosphate synthase (DB4PS), EC 4.1.99.12
   D-ribulose 5-phosphate(2-) => 3,4-dihydroxy-2-butanone 4-phosphate + Formate + H+  (cytosol)
   Genes: 1169402.3.3322_6.peg

2. riboflavin synthase (RBFSa), EC 2.5.1.9
   4-(1-D-Ribitylamino)-5-aminouracil + 3,4-dihydroxy-2-butanone 4-phosphate => 6,7-Dimethyl-8-(1-D-ribityl)lumazine + 2 H2O + phosphate  (cytosol)
   Genes: 1169402.3.456_8.peg

3. riboflavin synthase (RBFSb), EC 2.5.1.9
   2 6,7-Dimethyl-8-(1-D-ribityl)lumazine => 4-(1-D-Ribitylamino)-5-aminouracil + Riboflavin  (cytosol)
   Genes: 1169402.3.1803_10.peg

4. CTP:riboflavin 5-phosphotransferase (RBF5PT)
   CTP + Riboflavin <=> CDP + FMN + H+  (cytosol)
   Genes: WP_001309778.1

5. Acid Phosphatase (FMN) (ACP1_FMN_), EC 3.1.3.2
   FMN + H2O => phosphate + Riboflavin  (cytosol)
   Genes: WP_000114248.1

6. Riboflavin Kinase (RBFK), EC 2.7.1.26
   ATP + Riboflavin => ADP + FMN + H+  (cytosol)
   Genes: 1169402.3.51_19_17.peg

7. FMN Adenylyltransferase (FMNAT), EC 2.7.7.2
   ATP + FMN + H+ => FAD + Diphosphate  (cytosol)
   Genes: 1169402.3.51_19_17.peg

8. FMN reductase (FMNRx), EC 1.5.1.29
   FMN + H+ + NADH => Reduced FMN + NAD+  (cytosol)
   Genes: WP_001028095.1 or WKU_RS18615

9. diaminohydroxyphosphoribosylaminopryrimidine deaminase (25drapp) (DHPPDA2), EC 3.5.4.26
   2,5-Diamino-6-(ribosylamino)-4-(3H)-pyrimidinone 5-phosphate + H2O + H+ => 5-Amino-6-(5-phosphoribosylamino)uracil + Ammonium  (cytosol)
   Genes: 1169402.3.455_2_5.peg

10. 5-amino-6-(5-phosphoribosylamino)uracil reductase (APRAUR), EC 1.1.1.193
   5-Amino-6-(5-phosphoribosylamino)uracil + H+ + NADPH => 5-Amino-6-(5-phosphoribitylamino)uracil + NADP+  (cytosol)
   Genes: 1169402.3.455_2_5.peg

11. pyrimidine phosphatase (PMDPHT), EC 3.1.3.-
   5-Amino-6-(5-phosphoribitylamino)uracil + H2O => 4-(1-D-Ribitylamino)-5-aminouracil + phosphate  (cytosol)
   Genes: WP_001309561.1

12. Ferroxidase (FERO), EC 1.16.3.1
   4 Fe2+ + 4 H+ + O2 => 4 Fe3+ + 2 H2O  (cytosol)
   Genes: WKU_RS19280

13. GTP cyclohydrolase II (GTPCII), EC 3.5.4.25
   GTP + 3 H2O => 2,5-Diamino-6-hydroxy-4-(5-phosphoribosylamino)-pyrimidine + Formate + 2 H+ + Diphosphate  (cytosol)
   Genes: 1169402.3.1389.peg

14. diaminohydroxyphosphoribosylaminopyrimidine deaminase (DHPPDA), EC 3.5.4.26
   2,5-Diamino-6-hydroxy-4-(5-phosphoribosylamino)-pyrimidine + H2O + H+ => 5-Amino-6-(5-phosphoribosylamino)uracil + Ammonium  (cytosol)
   Genes: (WKU_RS21400 and WKU_RS21400) or (WKU_RS08770 or WP_001377034.1)

15. GTP diphosphokinase (GTPDPK), EC 2.7.6.5
   ATP + GTP => AMP + Guanosine 3-diphosphate 5-triphosphate + H+  (cytosol)
   Genes: WKU_RS09510 or WKU_RS04670 or WP_000226815.1

16. 5-Nucleotidase (dTMP) (NTD5_a), EC 3.1.3.35, 3.1.3.5, 3.1.3.89
   H2O + NMN => phosphate + N-Ribosylnicotinamide  (cytosol)
   Genes: (WKU_RS03215 or WKU_RS21070) or WKU_RS02645

Genes: WP_000114248.1, 1169402.3.455_2_5.peg, 1169402.3.3322_6.peg, WKU_RS21400, WKU_RS08770, WP_001377034.1, WKU_RS19280, 1169402.3.51_19_17.peg, WP_001028095.1, WKU_RS18615, 1169402.3.1389.peg, WKU_RS09510, WKU_RS04670, WP_000226815.1, WKU_RS03215, WKU_RS21070, WKU_RS02645, WP_001309561.1, WP_001309778.1, 1169402.3.456_8.peg, 1169402.3.1803_10.peg